Amino Acid Metabolism in an organism or community that the file does not name
Subsystem of The modle of strain K12 (y1zh2/the-GEM-of-Kosakonia), a genome-scale metabolic model of an organism or community that the file does not name. It holds 24 reactions and 3 genes.
The model file names no subsystems; reactions are grouped by the subsystem or pathway that their identifiers have in BiGG, VMH, KEGG or MetaCyc, so a group may be only a fragment of its pathway.

reaction | equation | compartment | EC | gene rule | PMID
ACLS_b: Acetolactate synthase | (S)-2-Acetolactate + Thiamine diphosphate -> Hydroxy ethyl Thiamin diphosphate + Pyruvate | cytosol | 2.2.1.6 | orf00641 | -
AMPEP1: Aminopeptidase | Gly asn L + H2O <-> L-Asparagine + Glycine | cytosol | - | orf00715 | -
AMPEP10: Aminopeptidase | Gly asp L + H2O <-> L-Aspartate + Glycine | cytosol | - | orf00715 | -
AMPEP13: Aminopeptidase | Ala L asp L + H2O <-> L-Alanine + L-Aspartate | cytosol | - | orf00715 | -
AMPEP12: Aminopeptidase | Ala-Gln + H2O <-> L-Alanine + L-Glutamine | cytosol | - | orf00715 | -
AMPEP14: Aminopeptidase | H2O + H+ + Met L ala L C8H16N2O3S <-> L-Alanine + L-Methionine | cytosol | - | orf00715 | -
AMPEP2: Aminopeptidase | Ala-L-Thr-L + H2O <-> L-Alanine + L-Threonine | cytosol | - | orf00715 | -
AMPEP4: Aminopeptidase | L-alanylglycine + H2O <-> L-Alanine + Glycine | cytosol | - | orf00715 | -
AMPEP5: Aminopeptidase | Ala L glu L + H2O <-> L-Alanine + L-Glutamate | cytosol | - | orf00715 | -
AMPEP6: Aminopeptidase | Ala-Leu + H2O <-> L-Alanine + L-Leucine | cytosol | - | orf00715 | -
AMPEP7: Aminopeptidase | Ala-His + H2O <-> L-Alanine + L-Histidine | cytosol | - | orf00715 | -
GLYLEUAP: Gly-Leu aminopeptidase | Gly-Leu + H2O <-> Glycine + H+ + L-Leucine | cytosol | - | orf00715 | -
AMPEP3: Aminopeptidase | Gly-Gln + H2O <-> L-Glutamine + Glycine | cytosol | - | orf00715 | -
AMPEP8: Aminopeptidase | Gly glu L + H2O <-> L-Glutamate + Glycine | cytosol | - | orf00715 | -
AMPEP9: Aminopeptidase | Gly-Met + H2O <-> Glycine + L-Methionine | cytosol | - | orf00715 | -
GLYCYSAP: Gly-Cys aminopeptidase | Gly-Cys + H2O <-> L-Cysteine + Glycine + H+ | cytosol | - | orf00715 | -
GLYPHEAP: Gly-Phe aminopeptidase | Gly-Phe + H2O <-> Glycine + H+ + L-Phenylalanine | cytosol | - | orf00715 | -
GLYTYRAP: Gly-Try aminopeptidase | Gly-Tyr + H2O <-> Glycine + H+ + L-Tyrosine | cytosol | - | orf00715 | -
PTHRP: Phospho-threonine phosphatase | H2O + L-Threonine O-3-phosphate <-> Phosphate + L-Threonine | cytosol | - | - | -
LASP2OA: L-Aspartate 2-oxoglutarate aminotransferase | L-Arogenate + Oxaloacetate <-> L-Aspartate + H+ + Prephenate | cytosol | - | orf03356 | -
AMPEP11: Aminopeptidase | Gly pro L C7H12N2O3 + H2O -> Glycine + H+ + L-Proline | cytosol | - | orf00715 | -
AMPEP15: Aminopeptidase | H2O + Proline-histidine-glutamine tripeptide -> L-Glutamate + L-Histidine + L-Proline | cytosol | - | orf00715 | -
AMPEP18: Aminopeptidase | H2O + Serine-glutamine-glycine tripeptide -> L-Glutamate + Glycine + L-Serine | cytosol | - | orf00715 | -
PSCVT_1: 3-phosphoshikimate 1-carboxyvinyltransferase | Phosphoenolpyruvate + Shikimate 5-phosphate <-> 5-O-(1-Carboxyvinyl)-3-phosphoshikimate + Phosphate | cytosol | - | - | -

Genes: orf00641, orf00715, orf03356